Methane metabolism in Moraxella catarrhalis
Subsystem of 480.345 (emmamglass/PATHGENN), a genome-scale metabolic model of Moraxella catarrhalis. It holds 11 reactions and 10 genes.
The model file names no subsystems; reactions are grouped by the subsystem or pathway that their identifiers have in BiGG, VMH, KEGG or MetaCyc, so a group may be only a fragment of its pathway.
Identifiers like mct:MCR_0444 are KEGG genes, often of other species, which seem to stand in for this genome's matching genes.

- S-(Hydroxymethyl)glutathione + NAD <-> S-Formylglutathione + NADH + H+ in the cytosol. RXN-2962 (EC 1.-.-.-, 1.1.1.284), encoded by mct:MCR_0444.
- H2O + S-Formylglutathione <-> GSH + Formate + H+ in the cytosol. S-FORMYLGLUTATHIONE-HYDROLASE-RXN (EC 3.1.2.12), encoded by mct:MCR_0445.
- NADP + Formate -> NADPH + CO2 in the cytosol. Formate dehydrogenase (NADP+) (EC 1.17.1.10, 1.2.1.43), encoded by dao:Desac_2111.
- Formylmethanofuran + H2O <-> Methanofuran + Formate in the cytosol. rxn07849 (EC 1.2.99.5), encoded by afu:AF_0433.
- Glycerone-phosphate + Glyceraldehyde3-phosphate <-> D-fructose-1,6-bisphosphate in the cytosol. Fructose-Bisphosphate Aldolase, Putative (EC 4.1.2.13), encoded by mct:MCR_1028.
- H2O + D-fructose-1,6-bisphosphate <-> Phosphate + D-fructose-6-phosphate in the cytosol. Fructose-1,6-Bisphosphatase, Putative / D-Fructose-1,6-Bisphosphate 1-Phosphohydrolase, Putative / Fbpase, Putative (EC 3.1.3.11), encoded by mct:MCR_0403.
- 10-[(2S,3S,4R)-5-{[(1S)-1-carboxylatoethyl phosphonato]oxy}-2,3,4-trihydroxypentyl]-8-hydroxy- 2,4-dioxo-2H,3H,4H,10H-pyrimido[4,5-b]quinolin-3-ide + L-Glutamate + GTP -> Coenzyme F420-1 + Phosphate + GDP + H+ in the cytosol. L-glutamate:coenzyme F420-0 ligase (GDP-forming) (EC 6.3.2.31), encoded by ttr:Tter_1856.
- Coenzyme F420-1 + L-Glutamate + GTP -> Coenzyme F420 + Phosphate + GDP + H+ in the cytosol. L-glutamate:coenzyme F420-1 ligase (GDP-forming) (EC 6.3.2.34), encoded by ttr:Tter_1856.
- H4MPT + L-Serine <-> 5,10-Methylenetetrahydromethanopterin + H2O + Glycine in the cytosol. 5,10-methylenetetrahydromethanopterin:glycine hydroxymethyltransferase (EC 2.1.2.-, 2.1.2.1), encoded by mct:MCR_1625.
- CO2 + 3 H+ + Reducedferredoxin <-> H2O + CO + Oxidizedferredoxin in the cytosol. carbon-monoxide,water:ferredoxin oxidoreductase (EC 1.2.7.4), encoded by mmd:GYY_08350.
- Methanamine + L-Glutamate <-> N-Methyl-L-glutamate + NH3 in the cytosol. Methylamine:L-glutamate N-methyltransferase (EC 2.1.1.21), encoded by svo:SVI_3467.

Genes: mct:MCR_0444, mct:MCR_0445, mct:MCR_1028, ttr:Tter_1856, mct:MCR_1625, mmd:GYY_08350, dao:Desac_2111, afu:AF_0433, mct:MCR_0403, svo:SVI_3467